A KEGG organism pathway
Organism: Ehrlichia sp. JZT12 (Prokaryotes > Bacteria > Alphaproteobacteria > Ehrlichia)
Genes are placed on KEGG's reference pathway by orthology. The organism may not use every step.

[Reaction sequence 1]
1) L-Glutamate => N-Acetyl-L-glutamate. Acetyl-CoA + L-Glutamate <=> CoA + N-Acetyl-L-glutamate (R00259, EC 2.3.1.1). Catalysed by glutamate N-acetyltransferase / amino-acid N-acetyltransferase: argJ (K6025_02975).
2) N-Acetyl-L-glutamate => N-Acetyl-L-glutamate 5-phosphate. ATP + N-Acetyl-L-glutamate <=> ADP + N-Acetyl-L-glutamate 5-phosphate (R02649, EC 2.7.2.8). Catalysed by acetylglutamate kinase: argB (K6025_03450).
3) N-Acetyl-L-glutamate 5-phosphate => N-Acetyl-L-glutamate 5-semialdehyde. N-Acetyl-L-glutamate 5-semialdehyde + Orthophosphate + NADP+ <=> N-Acetyl-L-glutamate 5-phosphate + NADPH + H+ (R03443, EC 1.2.1.38). Catalysed by N-acetyl-gamma-glutamyl-phosphate reductase: argC (K6025_01360).
4) N-Acetyl-L-glutamate 5-semialdehyde => N-Acetylornithine. N-Acetylornithine + 2-Oxoglutarate <=> N-Acetyl-L-glutamate 5-semialdehyde + L-Glutamate (R02283, EC 2.6.1.11). Catalysed by acetylornithine/N-succinyldiaminopimelate aminotransferase: K6025_01860.
5) N-Acetylornithine => L-Ornithine. N-Acetylornithine + L-Glutamate <=> L-Ornithine + N-Acetyl-L-glutamate (R02282, EC 2.3.1.35). Catalysed by glutamate N-acetyltransferase / amino-acid N-acetyltransferase: argJ.

[Reaction sequence 2 (genes listed for only part of it)]
1) Oxaloacetate + Acetyl-CoA => Citrate. Citrate + CoA <=> Acetyl-CoA + H2O + Oxaloacetate (R00351, EC 2.3.3.1). Catalysed by citrate synthase: K6025_00230.
2) Citrate => Isocitrate. Citrate <=> cis-Aconitate + H2O (R01325, EC 4.2.1.3). Catalysed by aconitate hydratase A / 2-methylisocitrate dehydratase: acnA (K6025_01320). Then: Isocitrate <=> cis-Aconitate + H2O (R01900, EC 4.2.1.3). Catalysed by aconitate hydratase A / 2-methylisocitrate dehydratase: acnA. Alternatively: Citrate <=> Isocitrate (R01324, EC 4.2.1.3). Catalysed by aconitate hydratase A / 2-methylisocitrate dehydratase: acnA.
3) Isocitrate => 2-Oxoglutarate. Reaction R01899 then R00268 or R00267 or R00709. No gene is listed for this step.

[Further reactions]
  L-Aspartate => 4-Phospho-L-aspartate. ATP + L-Aspartate <=> ADP + 4-Phospho-L-aspartate (R00480, EC 2.7.2.4). Catalysed by aspartate kinase: K6025_01420.
  4-Phospho-L-aspartate => L-Aspartate 4-semialdehyde. L-Aspartate 4-semialdehyde + Orthophosphate + NADP+ <=> 4-Phospho-L-aspartate + NADPH + H+ (R02291, EC 1.2.1.11). Catalysed by aspartate-semialdehyde dehydrogenase: K6025_00735.
  Links 2-Oxoglutarate + L-Phenylalanine and L-Glutamate + Phenylpyruvate. L-Phenylalanine + 2-Oxoglutarate <=> Phenylpyruvate + L-Glutamate (R00694, EC 2.6.1.1). Catalysed by aspartate aminotransferase: K6025_02505.
  Links 2-Oxoglutarate + L-Tyrosine and L-Glutamate + 3-(4-Hydroxyphenyl)pyruvate. L-Tyrosine + 2-Oxoglutarate <=> 3-(4-Hydroxyphenyl)pyruvate + L-Glutamate (R00734, EC 2.6.1.1). Catalysed by aspartate aminotransferase: K6025_02505.
  2-Oxoglutarate => Succinyl-CoA. 2-Oxoglutarate + CoA + NAD+ <=> Succinyl-CoA + CO2 + NADH + H+ (R08549, EC 1.2.1.105). Catalysed by 2-oxoglutarate dehydrogenase E1 component: K6025_02115; dihydrolipoyl dehydrogenase: lpdA (K6025_01450), lpdA (K6025_03830); 2-oxoglutarate dehydrogenase E2 component (dihydrolipoamide succinyltransferase): odhB (K6025_01170).
  2-Oxoadipate => Glutaryl-CoA. 2-Oxoadipate + CoA + NAD+ <=> Glutaryl-CoA + CO2 + NADH + H+ (R01933, EC 1.2.1.-). Catalysed by dihydrolipoyl dehydrogenase: lpdA; 2-oxoglutarate dehydrogenase E2 component (dihydrolipoamide succinyltransferase): odhB.
  Pyruvate => Acetyl-CoA. Pyruvate + CoA + NAD+ <=> Acetyl-CoA + CO2 + NADH + H+ (R00209, EC 1.2.1.104). Catalysed by pyruvate dehydrogenase E1 component subunit alpha: pdhA (K6025_05420); pyruvate dehydrogenase E1 component subunit beta: K6025_00110; dihydrolipoyl dehydrogenase: lpdA; pyruvate dehydrogenase E2 component (dihydrolipoyllysine-residue acetyltransferase): K6025_00400.
  3-Methyl-2-oxobutanoic acid => 2-Methylpropanoyl-CoA. 3-Methyl-2-oxobutanoic acid + CoA + NAD+ <=> 2-Methylpropanoyl-CoA + CO2 + NADH + H+ (R01210, EC 1.2.1.25). Catalysed by dihydrolipoyl dehydrogenase: lpdA.
  (S)-3-Methyl-2-oxopentanoic acid => (S)-2-Methylbutanoyl-CoA. (S)-3-Methyl-2-oxopentanoic acid + CoA + NAD+ <=> (S)-2-Methylbutanoyl-CoA + CO2 + NADH + H+ (R03171, EC 1.2.1.25). Catalysed by dihydrolipoyl dehydrogenase: lpdA.
  Oxaloacetate <=> L-Aspartate. L-Aspartate + 2-Oxoglutarate <=> Oxaloacetate + L-Glutamate (R00355, EC 2.6.1.1). Catalysed by aspartate aminotransferase: K6025_02505.
  4-Methyl-2-oxopentanoate => 3-Methylbutanoyl-CoA. 4-Methyl-2-oxopentanoate + CoA + NAD+ <=> 3-Methylbutanoyl-CoA + CO2 + NADH + H+ (R01651, EC 1.2.1.25). Catalysed by dihydrolipoyl dehydrogenase: lpdA.

This pathway is 2-Oxocarboxylic acid metabolism - Ehrlichia sp. JZT12.
KEGG pathway ehj01210
Class: Pathway map

[Modules complete in this genome]
  Ornithine biosynthesis, glutamate => ornithine (M00028)
  Citrate cycle, second carbon oxidation, 2-oxoglutarate => oxaloacetate (M00011)
  Pyruvate oxidation, pyruvate => acetyl-CoA (M00307)
